One subsystem of iML1515_plus_SACA (klamt-lab/SACA_calculations), a genome-scale metabolic model of Escherichia coli str. K-12 substr. MG1655: 39 reactions and 34 genes.
The model file names no subsystems; reactions are grouped by the subsystem or pathway that their identifiers have in BiGG, VMH, KEGG or MetaCyc, so a group may be only a fragment of its pathway.

1. Adenosylmethionine decarboxylase, EC 4.1.1.50
   S-Adenosyl-L-methionine + H+ => S-Adenosylmethioninamine + CO2  (cytosol)
   Genes: speD [b0120]

2. Spermidine synthase, EC 2.5.1.16
   S-Adenosylmethioninamine + Putrescine => 5-Methylthioadenosine + H+ + Spermidine  (cytosol)
   Genes: speE [b0121]

3. Methylthioadenosine nucleosidase, EC 3.2.2.9, 3.2.2.16
   5-Methylthioadenosine + H2O => 5-Methylthio-D-ribose + Adenine  (cytosol)
   Genes: mtn [b0159]

4. Glutathionylspermidine synthetase, EC 6.3.1.8, 6.3.1.9
   ATP + Reduced glutathione + Spermidine => ADP + Glutathionylspermidine + H+ + Phosphate  (cytosol)
   Genes: gss [b2988]

5. Glutathionylspermidine amidase, EC 3.5.1.-, 3.5.1.78
   Glutathionylspermidine + H2O => Reduced glutathione + Spermidine  (cytosol)
   Genes: gss [b2988]

6. Spermidine acetyltransferase, EC 2.3.1.57
   Acetyl-CoA + Spermidine => N1-Acetylspermidine + CoA + H+  (cytosol)
   Genes: speG [b1584]

7. Spermidine acetyltransferase (N8), EC 2.6.1.29, 2.3.1.57
   Acetyl-CoA + Spermidine => CoA + H+ + N8-Acetylspermidine  (cytosol)
   Genes: speG [b1584]

8. Aminopropylcadaverine synthase, EC 2.5.1.16
   1,5-Diaminopentane + S-Adenosylmethioninamine => 5-Methylthioadenosine + H+ + N-3-aminopropyl-1,5-diaminopentane  (cytosol)
   Genes: speE [b0121]

9. Acetylornithine deacetylase, EC 3.5.1.16, 3.5.1.14
   N2-Acetyl-L-ornithine + H2O => Acetate + Ornithine  (cytosol)
   Genes: argE [b3957]

10. Ornithine carbamoyltransferase, EC 2.1.3.3
   Carbamoyl phosphate + Ornithine <=> L-Citrulline + H+ + Phosphate  (cytosol)
   Genes: argF [b0273]

11. Argininosuccinate synthase, EC 6.3.4.5
   L-Aspartate + ATP + L-Citrulline => AMP + N(omega)-(L-Arginino)succinate + H+ + Diphosphate  (cytosol)
   Genes: argG [b3172]

12. Argininosuccinate lyase, EC 4.3.2.1
   N(omega)-(L-Arginino)succinate <=> L-Arginine + Fumarate  (cytosol)
   Genes: argH [b3960]

13. Arginine decarboxylase, EC 4.1.1.19
   L-Arginine + H+ => Agmatine + CO2  (cytosol)
   Genes: adiA [b4117]

14. Agmatinase, EC 3.5.3.11
   Agmatine + H2O => Putrescine + Urea  (cytosol)
   Genes: speB [b2937]

15. Putrescine Transaminase, EC 2.6.1.29, 2.6.1.82
   2-Oxoglutarate + Putrescine => 4-Aminobutanal + L-Glutamate  (cytosol)
   Genes: patA [b3073]

16. Aminobutyraldehyde dehydrogenase, EC 1.2.1.19, 1.2.1.3, 1.2.1.-
   4-Aminobutanal + H2O + NAD+ => 4-Aminobutanoate + 2 H+ + NADH  (cytosol)
   Genes: patD [b1444]

17. 4-aminobutyrate transaminase, EC 2.6.1.19
   4-Aminobutanoate + 2-Oxoglutarate => L-Glutamate + Succinic semialdehyde  (cytosol)
   Genes: puuE [b1302]

18. Acetylornithine transaminase, EC 2.6.1.11
   N2-Acetyl-L-ornithine + 2-Oxoglutarate <=> N-Acetyl-L-glutamate 5-semialdehyde + L-Glutamate  (cytosol)
   Genes: puuE [b1302]

19. N-acetyl-g-glutamyl-phosphate reductase, EC 1.2.1.38
   N-Acetyl-L-glutamate 5-semialdehyde + NADP+ + Phosphate <=> N-Acetyl-L-glutamyl 5-phosphate + H+ + NADPH  (cytosol)
   Genes: argC [b3958]

20. Glutamate 5-kinase, EC 2.7.2.11
   ATP + L-Glutamate => ADP + L-Glutamate 5-phosphate  (cytosol)
   Genes: proB [b0242]

21. Glutamate-5-semialdehyde dehydrogenase, EC 1.2.1.41
   L-Glutamate 5-phosphate + H+ + NADPH => L-Glutamate 5-semialdehyde + NADP+ + Phosphate  (cytosol)
   Genes: proA [b0243]

22. L-glutamate 5-semialdehyde dehydratase (spontaneous)
   L-Glutamate 5-semialdehyde => 1-Pyrroline-5-carboxylate + H2O + H+  (cytosol)
   Genes: none (spontaneous)

23. 1-pyrroline-5-carboxylate dehydrogenase, EC 1.5.1.12, 1.2.1.88
   1-Pyrroline-5-carboxylate + 2 H2O + NAD+ => L-Glutamate + H+ + NADH  (cytosol)
   Genes: putA [b1014]

24. N-acetylglutamate synthase, EC 2.3.1.1
   Acetyl-CoA + L-Glutamate => N-Acetyl-L-glutamate + CoA + H+  (cytosol)
   Genes: argA [b2818]

25. Acetylglutamate kinase, EC 2.7.2.8
   N-Acetyl-L-glutamate + ATP => N-Acetyl-L-glutamyl 5-phosphate + ADP  (cytosol)
   Genes: argB [b3959]

26. Pyrroline-5-carboxylate reductase, EC 1.5.1.2
   1-Pyrroline-5-carboxylate + 2 H+ + NADPH => NADP+ + L-Proline  (cytosol)
   Genes: proC [b0386]

27. Proline dehydrogenase (q8)
   L-Proline + Ubiquinone-8 => 1-Pyrroline-5-carboxylate + H+ + Ubiquinol-8  (cytosol)
   Genes: putA [b1014]

28. Succinate-semialdehyde dehydrogenase (NAD), EC 1.2.1.16, 1.2.1.24
   H2O + NAD+ + Succinic semialdehyde => 2 H+ + NADH + Succinate  (cytosol)
   Genes: sad [b1525]

29. Succinate-semialdehyde dehydrogenase (NADP), EC 1.2.1.79, 1.2.1.16
   H2O + NADP+ + Succinic semialdehyde => 2 H+ + NADPH + Succinate  (cytosol)
   Genes: gabD [b2661]

30. Gamma-hydroxybutyrate dehydrogenase (NADH), EC 1.1.1.61
   H+ + NADH + Succinic semialdehyde <=> Gamma-hydroxybutyrate + NAD+  (cytosol)
   Genes: yihU [b3882]

31. Arginine succinyltransferase, EC 2.3.1.109
   L-Arginine + Succinyl-CoA => CoA + H+ + N2-Succinyl-L-arginine  (cytosol)
   Genes: astA [b1747]

32. Succinylarginine dihydrolase, EC 3.5.3.23
   2 H2O + 2 H+ + N2-Succinyl-L-arginine => CO2 + 2 Ammonium + N2-Succinyl-L-ornithine  (cytosol)
   Genes: astB [b1745]

33. Succinylornithine transaminase, EC 2.6.1.81
   2-Oxoglutarate + N2-Succinyl-L-ornithine => L-Glutamate + N2-Succinyl-L-glutamate 5-semialdehyde  (cytosol)
   Genes: astC [b1748]

34. Succinylglutamic semialdehyde dehydrogenase, EC 1.2.1.71
   H2O + NAD+ + N2-Succinyl-L-glutamate 5-semialdehyde => 2 H+ + NADH + N2-Succinyl-L-glutamate  (cytosol)
   Genes: astD [b1746]

35. Succinylglutamate desuccinylase, EC 3.5.1.96
   H2O + N2-Succinyl-L-glutamate => L-Glutamate + Succinate  (cytosol)
   Genes: astE [b1744]

36. Ornithine Decarboxylase, EC 4.1.1.17
   H+ + Ornithine => CO2 + Putrescine  (cytosol)
   Genes: speF [b0693]

37. Carbamoyl-phosphate synthase (glutamine-hydrolysing), EC 6.3.5.5
   2 ATP + L-Glutamine + H2O + Bicarbonate => 2 ADP + Carbamoyl phosphate + L-Glutamate + 2 H+ + Phosphate  (cytosol)
   Genes: carA [b0032] and carB [b0033]

38. Arginine decarboxylase, EC 4.1.1.19
   L-Arginine + H+ => Agmatine + CO2  (periplasm)
   Genes: speA [b2938]

39. Aminopeptidase (pro-gly)
   H2O + L-Prolinylglycine => Glycine + L-Proline  (cytosol)
   Genes: pepD [b0237]

Subsystem: Arginine and proline metabolism